Purine metabolism - Winogradskyella sp. J14-2
KEGG pathway wij00230
Organism: Winogradskyella sp. J14-2 (Prokaryotes > Bacteria > Bacteroidota > Winogradskyella)
Projected from a reference pathway through KEGG orthologs, so not all of it need apply to this organism.
Class: Metabolism > Nucleotide metabolism

## De novo purine biosynthesis, PRPP + glutamine => IMP (module M00048, complete in this genome)
1. 5-Phospho-alpha-D-ribose 1-diphosphate + L-Glutamine => 5-Phosphoribosylamine. 5-Phosphoribosylamine + Diphosphate + L-Glutamate <=> L-Glutamine + 5-Phospho-alpha-D-ribose 1-diphosphate + H2O (R01072, EC 2.4.2.14). Catalysed by amidophosphoribosyltransferase: BWZ20_08660.
2. 5-Phosphoribosylamine => 5'-Phosphoribosylglycinamide. ATP + 5-Phosphoribosylamine + Glycine <=> ADP + Orthophosphate + 5'-Phosphoribosylglycinamide (R04144, EC 6.3.4.13). Catalysed by phosphoribosylamine---glycine ligase: BWZ20_09370.
3. 5'-Phosphoribosylglycinamide => 5'-Phosphoribosyl-N-formylglycinamide. 10-Formyltetrahydrofolate + 5'-Phosphoribosylglycinamide <=> Tetrahydrofolate + 5'-Phosphoribosyl-N-formylglycinamide (R04325, EC 2.1.2.2). Catalysed by phosphoribosylglycinamide formyltransferase 1: BWZ20_08645.
4. 5'-Phosphoribosyl-N-formylglycinamide => 2-(Formamido)-N1-(5'-phosphoribosyl)acetamidine. ATP + 5'-Phosphoribosyl-N-formylglycinamide + L-Glutamine + H2O <=> ADP + Orthophosphate + 2-(Formamido)-N1-(5'-phosphoribosyl)acetamidine + L-Glutamate (R04463, EC 6.3.5.3). Catalysed by phosphoribosylformylglycinamidine synthase: BWZ20_13980.
5. 2-(Formamido)-N1-(5'-phosphoribosyl)acetamidine => Aminoimidazole ribotide. ATP + 2-(Formamido)-N1-(5'-phosphoribosyl)acetamidine <=> ADP + Orthophosphate + Aminoimidazole ribotide (R04208, EC 6.3.3.1). Catalysed by phosphoribosylformylglycinamidine cyclo-ligase: BWZ20_12760.
6. Aminoimidazole ribotide => 5-Carboxyamino-1-(5-phospho-D-ribosyl)imidazole. ATP + Aminoimidazole ribotide + HCO3- <=> ADP + Orthophosphate + 5-Carboxyamino-1-(5-phospho-D-ribosyl)imidazole (R07404, EC 6.3.4.18). Catalysed by 5-(carboxyamino)imidazole ribonucleotide synthase: BWZ20_11955.
7. 5-Carboxyamino-1-(5-phospho-D-ribosyl)imidazole <=> 1-(5-Phospho-D-ribosyl)-5-amino-4-imidazolecarboxylate (R07405, EC 5.4.99.18). Catalysed by 5-(carboxyamino)imidazole ribonucleotide mutase: BWZ20_11950.
8. 1-(5-Phospho-D-ribosyl)-5-amino-4-imidazolecarboxylate <=> 1-(5'-Phosphoribosyl)-5-amino-4-(N-succinocarboxamide)-imidazole. ATP + 1-(5-Phospho-D-ribosyl)-5-amino-4-imidazolecarboxylate + L-Aspartate <=> ADP + Orthophosphate + 1-(5'-Phosphoribosyl)-5-amino-4-(N-succinocarboxamide)-imidazole (R04591, EC 6.3.2.6). Catalysed by phosphoribosylaminoimidazole-succinocarboxamide synthase: BWZ20_00985.
9. 1-(5'-Phosphoribosyl)-5-amino-4-(N-succinocarboxamide)-imidazole <=> 1-(5'-Phosphoribosyl)-5-amino-4-imidazolecarboxamide. 1-(5'-Phosphoribosyl)-5-amino-4-(N-succinocarboxamide)-imidazole <=> Fumarate + 1-(5'-Phosphoribosyl)-5-amino-4-imidazolecarboxamide (R04559, EC 4.3.2.2). Catalysed by adenylosuccinate lyase: BWZ20_14200.
10. 1-(5'-Phosphoribosyl)-5-amino-4-imidazolecarboxamide => 1-(5'-Phosphoribosyl)-5-formamido-4-imidazolecarboxamide. 10-Formyltetrahydrofolate + 1-(5'-Phosphoribosyl)-5-amino-4-imidazolecarboxamide <=> Tetrahydrofolate + 1-(5'-Phosphoribosyl)-5-formamido-4-imidazolecarboxamide (R04560, EC 2.1.2.3). Catalysed by phosphoribosylaminoimidazolecarboxamide formyltransferase / IMP cyclohydrolase: BWZ20_05735.
11. 1-(5'-Phosphoribosyl)-5-formamido-4-imidazolecarboxamide <=> IMP. IMP + H2O <=> 1-(5'-Phosphoribosyl)-5-formamido-4-imidazolecarboxamide (R01127, EC 3.5.4.10). Catalysed by phosphoribosylaminoimidazolecarboxamide formyltransferase / IMP cyclohydrolase: BWZ20_05735.

## Guanine ribonucleotide biosynthesis, IMP => GDP,GTP (module M00050, complete in this genome)
1. IMP => Xanthosine 5'-phosphate. IMP + NAD+ + H2O <=> Xanthosine 5'-phosphate + NADH + H+ (R01130, EC 1.1.1.205). Catalysed by IMP dehydrogenase: BWZ20_13785.
2. Xanthosine 5'-phosphate => GMP. ATP + Xanthosine 5'-phosphate + Ammonia <=> AMP + Diphosphate + GMP (R01230, EC 6.3.5.2). Catalysed by GMP synthase (glutamine-hydrolysing): BWZ20_04450. Alternatively: ATP + Xanthosine 5'-phosphate + L-Glutamine + H2O <=> AMP + Diphosphate + GMP + L-Glutamate (R01231, EC 6.3.5.2). Catalysed by GMP synthase (glutamine-hydrolysing): BWZ20_04450.
3. GMP <=> GDP. ATP + GMP <=> ADP + GDP (R00332, EC 2.7.4.8). Catalysed by guanylate kinase: BWZ20_09990.
4. GDP <=> GTP. ATP + GDP <=> ADP + GTP (R00330, EC 2.7.4.6). Catalysed by nucleoside-diphosphate kinase: BWZ20_13290.

## Adenine ribonucleotide biosynthesis, IMP => ADP,ATP (module M00049, complete in this genome)
1. IMP => N6-(1,2-Dicarboxyethyl)-AMP. GTP + IMP + L-Aspartate <=> GDP + Orthophosphate + N6-(1,2-Dicarboxyethyl)-AMP (R01135, EC 6.3.4.4). Catalysed by adenylosuccinate synthase: BWZ20_13215.
2. N6-(1,2-Dicarboxyethyl)-AMP => AMP. N6-(1,2-Dicarboxyethyl)-AMP <=> Fumarate + AMP (R01083, EC 4.3.2.2). Catalysed by adenylosuccinate lyase: BWZ20_14200.
3. AMP <=> ADP. ATP + AMP <=> 2 ADP (R00127, EC 2.7.4.3). Catalysed by adenylate kinase: BWZ20_11960.
4. ADP <=> ATP. ATP + NDP <=> ADP + Nucleoside triphosphate (R00331, EC 2.7.4.6). Catalysed by nucleoside-diphosphate kinase: BWZ20_13290.

## Deoxyribonucleotide biosynthesis, ADP/GDP/CDP/UDP => dATP/dGTP/dCTP/dUTP (module M00053, complete in this genome)
1. ADP => dADP. dADP + Thioredoxin disulfide + H2O <=> Thioredoxin + ADP (R02017, EC 1.17.4.1). Catalysed by ribonucleoside-diphosphate reductase alpha chain: BWZ20_14910; ribonucleoside-diphosphate reductase beta chain: BWZ20_14905.
2. dADP <=> dATP. ATP + dADP <=> ADP + dATP (R01137, EC 2.7.4.6). Catalysed by nucleoside-diphosphate kinase: BWZ20_13290.
3. New starting compound: GDP => dGDP. dGDP + Thioredoxin disulfide + H2O <=> GDP + Thioredoxin (R02019, EC 1.17.4.1). Catalysed by ribonucleoside-diphosphate reductase alpha chain: BWZ20_14910; ribonucleoside-diphosphate reductase beta chain: BWZ20_14905.
4. dGDP <=> dGTP. ATP + dGDP <=> ADP + dGTP (R01857, EC 2.7.4.6). Catalysed by nucleoside-diphosphate kinase: BWZ20_13290.
5. New starting compound: CDP => dCDP. dCDP + Thioredoxin disulfide + H2O <=> Thioredoxin + CDP (R02024, EC 1.17.4.1). Catalysed by ribonucleoside-diphosphate reductase alpha chain: BWZ20_14910; ribonucleoside-diphosphate reductase beta chain: BWZ20_14905.
6. dCDP => dCTP. ATP + dCDP <=> ADP + dCTP (R02326, EC 2.7.4.6). Catalysed by nucleoside-diphosphate kinase: BWZ20_13290.
7. New starting compound: UDP => dUDP. dUDP + Thioredoxin disulfide + H2O <=> Thioredoxin + UDP (R02018, EC 1.17.4.1). Catalysed by ribonucleoside-diphosphate reductase alpha chain: BWZ20_14910; ribonucleoside-diphosphate reductase beta chain: BWZ20_14905.
8. dUDP => dUTP. ATP + dUDP <=> ADP + dUTP (R02331, EC 2.7.4.6). Catalysed by nucleoside-diphosphate kinase: BWZ20_13290.

## Guanine ribonucleotide degradation, GMP => Urate (module M00959, partly present)
1. GMP => Guanosine. GMP + H2O <=> Guanosine + Orthophosphate (R01227, EC 3.1.3.5). Catalysed by 5'-nucleotidase: BWZ20_03655; 5'/3'-nucleotidase: BWZ20_06505.
2. Guanosine <=> Guanine. Guanosine + Orthophosphate <=> Guanine + alpha-D-Ribose 1-phosphate (R02147, EC 2.4.2.1). Catalysed by purine-nucleoside phosphorylase: BWZ20_06680; purine-nucleoside phosphorylase: BWZ20_03460.
3. Guanine => Xanthine. Guanine + H2O <=> Xanthine + Ammonia (R01676, EC 3.5.4.3). Catalysed by guanine deaminase: BWZ20_06630.
4. Xanthine => Urate. Reaction R02103 or R02107. No gene is listed for this step.

## Further reactions
* IMP => Inosine. IMP + H2O <=> Inosine + Orthophosphate (R01126, EC 3.1.3.5). Catalysed by 5'-nucleotidase: BWZ20_03655; 5'/3'-nucleotidase: BWZ20_06505.
* AMP => Adenosine. AMP + H2O <=> Adenosine + Orthophosphate (R00183, EC 3.1.3.5). Catalysed by 5'-nucleotidase: BWZ20_03655; 5'/3'-nucleotidase: BWZ20_06505.
* Inosine <=> Hypoxanthine. Inosine + Orthophosphate <=> Hypoxanthine + alpha-D-Ribose 1-phosphate (R01863, EC 2.4.2.1). Catalysed by purine-nucleoside phosphorylase: BWZ20_06680; purine-nucleoside phosphorylase: BWZ20_03460.
* D-Ribose 5-phosphate => 5-Phospho-alpha-D-ribose 1-diphosphate. ATP + D-Ribose 5-phosphate <=> AMP + 5-Phospho-alpha-D-ribose 1-diphosphate (R01049, EC 2.7.6.1). Catalysed by ribose-phosphate pyrophosphokinase: BWZ20_08005.
* Adenine => Hypoxanthine. Adenine + H2O <=> Hypoxanthine + Ammonia (R01244, EC 3.5.4.2). Catalysed by adenine deaminase: BWZ20_03235.
* Adenine <=> Deoxyadenosine. Deoxyadenosine + Orthophosphate <=> Adenine + 2-Deoxy-D-ribose 1-phosphate (R02557, EC 2.4.2.1). Catalysed by purine-nucleoside phosphorylase: BWZ20_06680; purine-nucleoside phosphorylase: BWZ20_03460.
* Deoxyadenosine => dAMP. ATP + Deoxyadenosine <=> ADP + dAMP (R02089, EC 2.7.1.76). Catalysed by deoxyadenosine/deoxycytidine kinase: BWZ20_11190.
* dAMP <=> dADP. ATP + dAMP <=> ADP + dADP (R01547, EC 2.7.4.3). Catalysed by adenylate kinase: BWZ20_11960.
* dAMP <=> Deoxyadenosine. dAMP + H2O <=> Deoxyadenosine + Orthophosphate (R02088, EC 3.1.3.5). Catalysed by 5'-nucleotidase: BWZ20_03655; 5'/3'-nucleotidase: BWZ20_06505.
* Deoxyinosine <=> Hypoxanthine. Deoxyinosine + Orthophosphate <=> Hypoxanthine + 2-Deoxy-D-ribose 1-phosphate (R02748, EC 2.4.2.1). Catalysed by purine-nucleoside phosphorylase: BWZ20_06680; purine-nucleoside phosphorylase: BWZ20_03460.
* Adenosine <=> Adenine. Adenosine + Orthophosphate <=> Adenine + alpha-D-Ribose 1-phosphate (R01561, EC 2.4.2.1). Catalysed by purine-nucleoside phosphorylase: BWZ20_06680; purine-nucleoside phosphorylase: BWZ20_03460.
* Xanthosine 5'-phosphate => Xanthosine. Xanthosine 5'-phosphate + H2O <=> Xanthosine + Orthophosphate (R02719, EC 3.1.3.5). Catalysed by 5'-nucleotidase: BWZ20_03655; 5'/3'-nucleotidase: BWZ20_06505.
* Xanthosine <=> Xanthine. Xanthosine + Orthophosphate <=> Xanthine + alpha-D-Ribose 1-phosphate (R02297, EC 2.4.2.1). Catalysed by purine-nucleoside phosphorylase: BWZ20_06680; purine-nucleoside phosphorylase: BWZ20_03460.
* ATP => 3',5'-Cyclic AMP. ATP <=> 3',5'-Cyclic AMP + Diphosphate (R00089, EC 4.6.1.1). Catalysed by adenylate cyclase: BWZ20_08605.
* dGTP => dGMP. dGTP + H2O <=> dGMP + Diphosphate (R01855, EC 3.6.1.-). Catalysed by XTP/dITP diphosphohydrolase: BWZ20_14240.
* dGMP <=> Deoxyguanosine. dGMP + H2O <=> Deoxyguanosine + Orthophosphate (R01968, EC 3.1.3.5). Catalysed by 5'-nucleotidase: BWZ20_03655; 5'/3'-nucleotidase: BWZ20_06505.
* dGMP <=> dGDP. ATP + dGMP <=> ADP + dGDP (R02090, EC 2.7.4.8). Catalysed by guanylate kinase: BWZ20_09990.
* N6-Succino-2-amino-2'-deoxyadenylate => dZMP. N6-Succino-2-amino-2'-deoxyadenylate <=> dZMP + Fumarate (R12851, EC 4.3.2.2). Catalysed by adenylosuccinate lyase: BWZ20_14200.
* dZMP => dZDP. dZMP + ATP <=> dZDP + ADP (R12852, EC 2.7.4.8). Catalysed by guanylate kinase: BWZ20_09990.
* dZDP => dZTP. dZDP + ATP <=> dZTP + ADP (R12853, EC 2.7.4.6). Catalysed by nucleoside-diphosphate kinase: BWZ20_13290.
* Deoxyguanosine <=> Guanine. Deoxyguanosine + Orthophosphate <=> Guanine + 2-Deoxy-D-ribose 1-phosphate (R01969, EC 2.4.2.1). Catalysed by purine-nucleoside phosphorylase: BWZ20_06680; purine-nucleoside phosphorylase: BWZ20_03460.
* dGTP => Deoxyguanosine. dGTP + H2O <=> Deoxyguanosine + Triphosphate (R01856, EC 3.1.5.1). Catalysed by dGTPase: BWZ20_07790.
* Guanosine 3'-diphosphate 5'-triphosphate <=> Guanosine 3',5'-bis(diphosphate). Guanosine 3'-diphosphate 5'-triphosphate + H2O <=> Guanosine 3',5'-bis(diphosphate) + Orthophosphate (R03409, EC 3.6.1.11, 3.6.1.40). Catalysed by exopolyphosphatase / guanosine-5'-triphosphate,3'-diphosphate pyrophosphatase: BWZ20_01325.
* GTP => 3',5'-Cyclic GMP. GTP <=> 3',5'-Cyclic GMP + Diphosphate (R00434, EC 4.6.1.1). Catalysed by adenylate cyclase: BWZ20_08605.
* IDP <=> ITP. ATP + IDP <=> ADP + ITP (R00722, EC 2.7.4.6). Catalysed by nucleoside-diphosphate kinase: BWZ20_13290.
* ITP => IMP. ITP + H2O <=> IMP + Diphosphate (R00720, EC 3.6.1.66). Catalysed by XTP/dITP diphosphohydrolase: BWZ20_14240.
* alpha-D-Ribose 1-phosphate <=> D-Ribose 5-phosphate (R01057, EC 5.4.2.2). Catalysed by phosphoglucomutase: BWZ20_14040.
* XTP => Xanthosine 5'-phosphate. XTP + H2O <=> Xanthosine 5'-phosphate + Diphosphate (R02720, EC 3.6.1.66). Catalysed by XTP/dITP diphosphohydrolase: BWZ20_14240.
* dIDP <=> dITP. ATP + dIDP <=> ADP + dITP (R03530, EC 2.7.4.6). Catalysed by nucleoside-diphosphate kinase: BWZ20_13290.
* dITP => 2'-Deoxyinosine 5'-phosphate. dITP + H2O <=> 2'-Deoxyinosine 5'-phosphate + Diphosphate (R03531, EC 3.6.1.66). Catalysed by XTP/dITP diphosphohydrolase: BWZ20_14240.
* 3'-AMP => Adenosine. 3'-AMP + H2O <=> Adenosine + Orthophosphate (R01562, EC 3.1.3.6). Catalysed by 5'/3'-nucleotidase: BWZ20_06505.
* Guanosine 3'-phosphate => Guanosine. Guanosine 3'-phosphate + H2O <=> Guanosine + Orthophosphate (R02148, EC 3.1.3.6). Catalysed by 5'/3'-nucleotidase: BWZ20_06505.
* Sulfate => Adenylyl sulfate. ATP + Sulfate <=> Diphosphate + Adenylyl sulfate (R00529, EC 2.7.7.4). Catalysed by sulfate adenylyltransferase subunit 1: BWZ20_09260; sulfate adenylyltransferase subunit 2: BWZ20_09255.
* Adenylyl sulfate => 3'-Phosphoadenylyl sulfate. ATP + Adenylyl sulfate <=> ADP + 3'-Phosphoadenylyl sulfate (R00509, EC 2.7.1.25). Catalysed by adenylylsulfate kinase: BWZ20_09250.

## Modules complete in this genome
* De novo purine biosynthesis, PRPP + glutamine => IMP (M00048)
* Adenine ribonucleotide biosynthesis, IMP => ADP,ATP (M00049)
* Guanine ribonucleotide biosynthesis, IMP => GDP,GTP (M00050)
* Deoxyribonucleotide biosynthesis, ADP/GDP/CDP/UDP => dATP/dGTP/dCTP/dUTP (M00053)
* PRPP biosynthesis, ribose-5P => PRPP (M00005)
